Ascorbate and aldarate metabolism - Staphylococcus aureus subsp. aureus ST228/18583 (MRSA)
KEGG pathway sauy00053
Organism: Staphylococcus aureus subsp. aureus ST228/18583 (MRSA) (Prokaryotes > Bacteria > Bacilli > Staphylococcus)
Genes are placed on KEGG's reference pathway by orthology. The organism may not use every step.
Class: Metabolism > Carbohydrate metabolism

Reactions:
  Ascorbate => L-Ascorbate 6-phosphate. Protein N(pi)-phospho-L-histidine + Ascorbate <=> Protein histidine + L-Ascorbate 6-phosphate (R07671, EC 2.7.1.194). Catalysed by ascorbate PTS system EIIC component: SAI8T7_1002540.
  D-Glucuronolactone <=> D-Glucarate. D-Glucuronolactone + NAD+ + 2 H2O <=> D-Glucarate + NADH + H+ (R02957, EC 1.2.1.3). Catalysed by aldehyde dehydrogenase (NAD+): SAI8T7_1001200, SAI8T7_1015620.
  2,5-Dioxopentanoate <=> 2-Oxoglutarate. 2,5-Dioxopentanoate + NADP+ + H2O <=> 2-Oxoglutarate + NADPH + H+ (R00264, EC 1.2.1.3). Catalysed by aldehyde dehydrogenase (NAD+): SAI8T7_1001200, SAI8T7_1015620.
